One subsystem of AGORA2 Staphylococcus aureus M1016, a genome-scale metabolic model of Staphylococcus aureus M1016, version 2.01: 3 reactions and 1 gene.

reaction | equation | compartment | EC | gene rule | PMID
salicylate,NADH:oxygen oxidoreductase | 4-Hydroxymethylsalicylate + 2 H+ + NADH + O2 => 4-Hydroxymethylcatechol + CO2 + H2O + NAD+ | cytosol | 1.14.13.1 | U57_RS13225 | -
salicylate,NADH:oxygen oxidoreductase | 2 H+ + m-Cresotic acid + NADH + O2 => 4-Methylcatechol + CO2 + H2O + NAD+ | cytosol | 1.14.13.1 | U57_RS13225 | -
salicylate,NADH:oxygen oxidoreductase | 3-Methylsalicylate + 2 H+ + NADH + O2 => 3-Methylcatechol + CO2 + H2O + NAD+ | cytosol | 1.14.13.1 | U57_RS13225 | -

Subsystem: Naphthalene degradation